Fatty acid elongation in an organism or community that the file does not name
Subsystem of HOT1A3_Union_nogap_model_SEED_model (wosnat/HOT1A3-model), a genome-scale metabolic model of an organism or community that the file does not name. It holds 22 reactions and 18 genes.
The model file names no subsystems; reactions are grouped by the subsystem or pathway that their identifiers have in BiGG, VMH, KEGG or MetaCyc, so a group may be only a fragment of its pathway.

- NAD + (S)-3-Hydroxytetradecanoyl-CoA <=> NADH + H+ + 3-Oxotetradecanoyl-CoA in the cytosol_0. (S)-3-Hydroxytetradecanoyl-CoA:NAD+ oxidoreductase (EC 1.1.1.211, 1.1.1.35), encoded by ACZ81_RS08650 or ACZ81_RS06160 or ACZ81_RS02650 or ACZ81_RS09365.
- Acetyl-CoA + Lauroyl-CoA <=> CoA + 3-Oxotetradecanoyl-CoA in the cytosol_0. Lauroyl-CoA:acetyl-CoA C-acyltransferase (EC 2.3.1.16), encoded by ACZ81_RS08655 or ACZ81_RS06155 or ACZ81_RS08280 or ACZ81_RS02645.
- (S)-3-Hydroxyhexadecanoyl-CoA <=> H2O + (2E)-Hexadecenoyl-CoA in the cytosol_0. (S)-3-Hydroxyhexadecanoyl-CoA hydro-lyase (EC 4.2.1.17, 4.2.1.74), encoded by ACZ81_RS06280 or ACZ81_RS11020 or ACZ81_RS06160 or ACZ81_RS02650 or ACZ81_RS12490 or ACZ81_RS14040 or ACZ81_RS08650 or ACZ81_RS08710.
- NAD + (S)-Hydroxyhexanoyl-CoA <=> NADH + H+ + 3-Oxohexanoyl-CoA in the cytosol_0. (S)-Hydroxyhexanoyl-CoA:NAD+ oxidoreductase (EC 1.1.1.211, 1.1.1.35), encoded by ACZ81_RS08650 or ACZ81_RS09365 or ACZ81_RS02650 or ACZ81_RS06160.
- Acetyl-CoA + Butyryl-CoA <=> CoA + 3-Oxohexanoyl-CoA in the cytosol_0. butanoyl CoA acetyl CoA C butanoyltransferase (EC 2.3.1.16, 2.3.1.9), encoded by ACZ81_RS06155 or ACZ81_RS02645 or ACZ81_RS08280 or ACZ81_RS08655 or ACZ81_RS15810.
- (S)-Hydroxyhexanoyl-CoA <=> H2O + (2E)-Hexenoyl-CoA in the cytosol_0. (S)-Hydroxyhexanoyl-CoA hydro-lyase (EC 4.2.1.-, 4.2.1.17, 4.2.1.74), encoded by ACZ81_RS14040 or ACZ81_RS00075 or ACZ81_RS06280 or ACZ81_RS06160 or ACZ81_RS02650 or ACZ81_RS12490 or ACZ81_RS08710.
- NAD + (S)-3-Hydroxyhexadecanoyl-CoA <=> NADH + H+ + 3-Oxopalmitoyl-CoA in the cytosol_0. (S)-3-Hydroxyhexadecanoyl-CoA:NAD+ oxidoreductase (EC 1.1.1.211, 1.1.1.35), encoded by ACZ81_RS02650 or ACZ81_RS09365 or ACZ81_RS06160 or ACZ81_RS08650.
- Acetyl-CoA + Myristoyl-CoA <=> CoA + 3-Oxopalmitoyl-CoA in the cytosol_0. myristoyl-CoA:acetylCoA C-myristoyltransferase (EC 2.3.1.155, 2.3.1.16), encoded by ACZ81_RS02645 or ACZ81_RS08280 or ACZ81_RS06155 or ACZ81_RS08655.
- Acetyl-CoA + Hexanoyl-CoA <=> CoA + 3-Oxooctanoyl-CoA in the cytosol_0. Hexanoyl-CoA:acetyl-CoA C-acyltransferase (EC 2.3.1.16), encoded by ACZ81_RS08280 or ACZ81_RS02645 or ACZ81_RS06155 or ACZ81_RS08655.
- NAD + (S)-Hydroxyoctanoyl-CoA <=> NADH + H+ + 3-Oxooctanoyl-CoA in the cytosol_0. (S)-Hydroxyoctanoyl-CoA:NAD+ oxidoreductase (EC 1.1.1.211, 1.1.1.35), encoded by ACZ81_RS08650 or ACZ81_RS06160 or ACZ81_RS02650 or ACZ81_RS09365.
- (S)-3-Hydroxyacyl-CoA <=> H2O + trans-2-Enoyl-CoA in the cytosol_0. (3S)-3-Hydroxyacyl-CoA hydro-lyase (EC 4.2.1.-, 4.2.1.134, 4.2.1.17), encoded by ACZ81_RS00075 or ACZ81_RS14040 or ACZ81_RS08710 or ACZ81_RS06160.
- (S)-Hydroxydecanoyl-CoA <=> H2O + (2E)-Decenoyl-CoA in the cytosol_0. (S)-Hydroxydecanoyl-CoA hydro-lyase (EC 4.2.1.17, 4.2.1.74), encoded by ACZ81_RS08710 or ACZ81_RS14040 or ACZ81_RS08650 or ACZ81_RS11020 or ACZ81_RS06160 or ACZ81_RS02650 or ACZ81_RS12490 or ACZ81_RS06280.
- (S)-3-Hydroxydodecanoyl-CoA <=> H2O + (2E)-Dodecenoyl-CoA in the cytosol_0. (S)-3-Hydroxydodecanoyl-CoA hydro-lyase (EC 4.2.1.17, 4.2.1.74), encoded by ACZ81_RS08710 or ACZ81_RS14040 or ACZ81_RS08650 or ACZ81_RS06160 or ACZ81_RS11020 or ACZ81_RS12490 or ACZ81_RS02650 or ACZ81_RS06280.
- NAD + (S)-Hydroxydecanoyl-CoA <=> NADH + H+ + 3-Oxodecanoyl-CoA in the cytosol_0. (S)-Hydroxydecanoyl-CoA:NAD+ oxidoreductase (EC 1.1.1.211, 1.1.1.35), encoded by ACZ81_RS09365 or ACZ81_RS02650 or ACZ81_RS06160 or ACZ81_RS08650.
- Acetyl-CoA + Octanoyl-CoA <=> CoA + 3-Oxodecanoyl-CoA in the cytosol_0. Octanoyl-CoA:acetyl-CoA C-acyltransferase (EC 2.3.1.16), encoded by ACZ81_RS08655 or ACZ81_RS02645 or ACZ81_RS06160 or ACZ81_RS08280 or ACZ81_RS02650 or ACZ81_RS06155.
- (S)-Hydroxyoctanoyl-CoA <=> H2O + (2E)-Octenoyl-CoA in the cytosol_0. (S)-Hydroxyoctanoyl-CoA hydro-lyase (EC 4.2.1.17, 4.2.1.74), encoded by ACZ81_RS02650 or ACZ81_RS12490 or ACZ81_RS11020 or ACZ81_RS06160 or ACZ81_RS06280 or ACZ81_RS08710 or ACZ81_RS08650 or ACZ81_RS14040.
- Acetyl-CoA + Decanoyl-CoA <=> CoA + 3-Oxododecanoyl-CoA in the cytosol_0. Decanoyl-CoA:acetyl-CoA C-acyltransferase (EC 2.3.1.16), encoded by ACZ81_RS08280 or ACZ81_RS02645 or ACZ81_RS06155 or ACZ81_RS08655.
- NAD + (S)-3-Hydroxydodecanoyl-CoA <=> NADH + H+ + 3-Oxododecanoyl-CoA in the cytosol_0. (S)-3-Hydroxydodecanoyl-CoA:NAD+ oxidoreductase (EC 1.1.1.211, 1.1.1.35), encoded by ACZ81_RS08650 or ACZ81_RS06160 or ACZ81_RS09365 or ACZ81_RS02650.
- NAD + (S)-3-Hydroxyacyl-CoA <=> NADH + H+ + 3-Oxoacyl-CoA in the cytosol_0. (3S)-3-Hydroxyacyl-CoA:NAD+ oxidoreductase (EC 1.1.1.-, 1.1.1.211, 1.1.1.35), encoded by ACZ81_RS08650 or ACZ81_RS06160 or ACZ81_RS02650.
- H2O + Palmitoyl-CoA => CoA + H+ + Palmitate in the cytosol_0. Palmitoyl-CoA hydrolase (EC 3.1.2.2, 3.1.2.22), encoded by ACZ81_RS06835 or ACZ81_RS10170 or ACZ81_RS07205.
- (S)-3-Hydroxytetradecanoyl-CoA <=> H2O + (2E)-Tetradecenoyl-CoA in the cytosol_0. (S)-3-Hydroxytetradecanoyl-CoA hydro-lyase (EC 4.2.1.17, 4.2.1.74), encoded by ACZ81_RS08710 or ACZ81_RS14040 or ACZ81_RS08650 or ACZ81_RS06160 or ACZ81_RS11020 or ACZ81_RS12490 or ACZ81_RS02650 or ACZ81_RS06280.
- Acetyl-CoA + Acyl-CoA => CoA + 3-Oxoacyl-CoA in the cytosol_0. Acyl-CoA:acetyl-CoA C-acyltransferase (EC 2.3.1.16), encoded by ACZ81_RS06155 or ACZ81_RS08280 or ACZ81_RS02645 or ACZ81_RS08655.

Genes: ACZ81_RS08650, ACZ81_RS06160, ACZ81_RS02650, ACZ81_RS09365, ACZ81_RS06280, ACZ81_RS11020, ACZ81_RS12490, ACZ81_RS14040, ACZ81_RS08710, ACZ81_RS06155, ACZ81_RS02645, ACZ81_RS08280, ACZ81_RS08655, ACZ81_RS15810, ACZ81_RS00075, ACZ81_RS06835, ACZ81_RS10170, ACZ81_RS07205